blankName (saracardoso/Metabolic_Models): Transport reactions (part 19 of 21)
Organism: Homo sapiens
4034 reactions and 586 genes.

- deoxyuridine [extracellular] + Na+ [extracellular] => deoxyuridine [cytosol] + Na+ [cytosol]. MAR06352, encoded by SLC28A2 or SLC28A1 or SLC28A3. PMID 12856181, 10772724. Closed in the default model.
- deoxyuridine [cytosol] => deoxyuridine [nucleus]. MAR08868, no gene assigned. Closed in the default model.
- deoxyuridine [extracellular] + 2 Na+ [extracellular] => deoxyuridine [cytosol] + 2 Na+ [cytosol]. MAR06362, encoded by SLC28A3. PMID 12856181. Closed in the default model.
- spermine [cytosol] => spermine [extracellular]. MAR05013, encoded by SLC22A1. PMID 1526979. Closed in the default model.
- H+ [cytosol] + spermine [extracellular] <=> H+ [extracellular] + spermine [cytosol]. Spermine Transport via Proton Antiport, no gene assigned. PMID 21749716.
- ascorbate [extracellular] + Na+ [extracellular] => ascorbate [cytosol] + Na+ [cytosol]. MAR05021, encoded by SLC23A2 or SLC23A1. PMID 14977409. Closed in the default model.
- ascorbate [cytosol] <=> ascorbate [extracellular]. MAR08618, no gene assigned.
- ascorbate [extracellular] + 2 Na+ [extracellular] => ascorbate [cytosol] + 2 Na+ [cytosol]. MAR06275, encoded by SLC23A2 or SLC23A1. PMID 12845532. Closed in the default model.
- ascorbate [extracellular] + ATP [cytosol] + H2O [cytosol] + 2 Na+ [extracellular] => ADP [cytosol] + ascorbate [cytosol] + H+ [cytosol] + 2 Na+ [cytosol] + Pi [cytosol]. Transport of L-Ascorbate by Svct1 Or Svct2 Transporter, encoded by SLC23A2 or SLC23A1. PMID 18094143, 11396616, 17222174. Closed in the default model.
- uridine [cytosol] <=> uridine [extracellular]. MAR05035, encoded by SLC29A1 or SLC29A2. PMID 12838422, 12006583, 14747464, 16595656, 17187757, 17279066, 7479738.
- Na+ [extracellular] + uridine [extracellular] => Na+ [cytosol] + uridine [cytosol]. MAR06351, encoded by SLC28A2 or SLC28A1. PMID 12856181, 10772724. Closed in the default model.
- uridine [cytosol] => uridine [mitochondria]. MAR07719, encoded by SLC29A1. Closed in the default model.
- uridine [cytosol] => uridine [nucleus]. MAR08862, no gene assigned. Closed in the default model.
- uridine [cytosol] => uridine [lysosome]. MAR07718, encoded by SLC29A3. Closed in the default model.
- 2 Na+ [extracellular] + uridine [extracellular] => 2 Na+ [cytosol] + uridine [cytosol]. MAR06358, encoded by SLC28A3. PMID 12856181. Closed in the default model.
- H+ [extracellular] + uridine [extracellular] => H+ [cytosol] + uridine [cytosol]. Uridine Transport in via Proton Symport Reversible, encoded by SLC28A3. Closed in the default model.
- deoxyadenosine [extracellular] + Na+ [extracellular] => deoxyadenosine [cytosol] + Na+ [cytosol]. MAR05039, encoded by SLC28A1. PMID 12856181, 10772724. Closed in the default model.
- deoxyadenosine [cytosol] <=> deoxyadenosine [extracellular]. MAR06367, encoded by SLC29A1 or SLC29A2. PMID 12838422, 12006583, 14747464, 16595656, 17187757, 17279066, 7479738.
- deoxyadenosine [extracellular] + 2 Na+ [extracellular] => deoxyadenosine [cytosol] + 2 Na+ [cytosol]. MAR06363, encoded by SLC28A3. PMID 12856181. Closed in the default model.
- deoxycytidine [extracellular] + Na+ [extracellular] => deoxycytidine [cytosol] + Na+ [cytosol]. MAR05040, encoded by SLC28A1. PMID 12856181, 10772724. Closed in the default model.
- deoxycytidine [cytosol] <=> deoxycytidine [extracellular]. MAR06368, encoded by SLC29A1 or SLC29A2. PMID 12838422, 12006583, 14747464, 16595656, 17187757, 17279066, 7479738.
- deoxycytidine [extracellular] + 2 Na+ [extracellular] => deoxycytidine [cytosol] + 2 Na+ [cytosol]. MAR06364, encoded by SLC28A3. PMID 12856181. Closed in the default model.
- deoxycytidine [cytosol] <=> deoxycytidine [mitochondria]. MAR08475, encoded by SLC29A1 or SLC29A2. PMID 12838422, 12006583, 14747464, 16595656, 17187757, 17279066, 7479738.
- deoxycytidine [cytosol] <=> deoxycytidine [nucleus]. MAR08476, encoded by SLC29A1 or SLC29A2. PMID 12838422, 12006583, 14747464, 16595656, 17187757, 17279066, 7479738.
- deoxyguanosine [extracellular] + Na+ [extracellular] => deoxyguanosine [cytosol] + Na+ [cytosol]. MAR05041, encoded by SLC28A2. PMID 12856181, 10772724. Closed in the default model.
- deoxyguanosine [cytosol] => deoxyguanosine [extracellular]. MAR06366, encoded by SLC29A1 or SLC29A2. PMID 12838422, 12006583, 14747464, 16595656, 17187757, 17279066, 7479738. Closed in the default model.
- deoxyguanosine [extracellular] + 2 Na+ [extracellular] => deoxyguanosine [cytosol] + 2 Na+ [cytosol]. MAR06359, encoded by SLC28A3. PMID 12856181.
- deoxyguanosine [cytosol] => deoxyguanosine [mitochondria]. MAR04997, encoded by SLC29A1 or SLC29A2. PMID 12006583, 16595656, 17187757, 3566277.
- ATP [cytosol] + H2O [cytosol] + S-glutathionyl-2-4-dinitrobenzene [cytosol] => ADP [cytosol] + H+ [cytosol] + Pi [cytosol] + S-glutathionyl-2-4-dinitrobenzene [extracellular]. MAR05444, encoded by ABCC5.
- ATP [cytosol] + H2O [cytosol] + S-glutathionyl-ethacrynic acid [cytosol] => ADP [cytosol] + H+ [cytosol] + Pi [cytosol] + S-glutathionyl-ethacrynic acid [extracellular]. MAR05445, encoded by ABCC5.
- Fe2+ [extracellular] + H+ [extracellular] => Fe2+ [cytosol] + H+ [cytosol]. MAR05987, encoded by SLC11A1 or SLC11A2 or SLC40A1. PMID 14530970.
- Fe2+ [cytosol] => Fe2+ [extracellular]. MAR09197, encoded by SLC40A1. Closed in the default model.
- Fe2+ [cytosol] => Fe2+ [mitochondria]. MAR05420, encoded by SLC25A37 or SLC25A28.
- Fe2+ [cytosol] + H+ [inner mitochondria] => Fe2+ [mitochondria] + H+ [mitochondria]. Transport of Iron (Fe2+), Mitochondrial, no gene assigned. PMID 10383398, 12755454. Closed in the default model.
- H+ [extracellular] + zinc [extracellular] => H+ [cytosol] + zinc [cytosol]. MAR05989, encoded by SLC7A6 or SLC39A14 or SLC11A2 or SLC39A8 or SLC39A5 or SLC39A6 or SLC39A3 or SLC39A1 or SLC39A4 or SLC39A2 or SLC39A10. PMID 14530970.
- zinc [cytosol] => zinc [extracellular]. MAR06370, encoded by SLC30A1. PMID 12748859.
- H+ [extracellular] + thiamin [extracellular] => H+ [cytosol] + thiamin [cytosol]. MAR06059, encoded by SLC19A2 or SLC19A3. PMID 14770311.
- ATP [cytosol] + H2O [cytosol] + thiamin [cytosol] => ADP [cytosol] + H+ [cytosol] + Pi [cytosol] + thiamin [extracellular]. Transport of Thiamine, no gene assigned. PMID 10964259, 8254515. Closed in the default model.
- thiamin [extracellular] => thiamin [cytosol]. Thiamine Transprot (Passive - Red Blood Cell), no gene assigned. PMID 21749716. Closed in the default model.
- H+ [cytosol] + thiamin [extracellular] => H+ [extracellular] + thiamin [cytosol]. Thiamine Transport in via Proton Antiport, encoded by SLC19A2 or SLC19A3. Closed in the default model.
- HCO3- [cytosol] + prostaglandin D2 [extracellular] + S-glutathionyl-2-4-dinitrobenzene [cytosol] => HCO3- [extracellular] + prostaglandin D2 [cytosol] + S-glutathionyl-2-4-dinitrobenzene [extracellular]. MAR06185, encoded by SLCO1B1. PMID 14579113, 11076396. Closed in the default model.
- HCO3- [cytosol] + prostaglandin D2 [extracellular] + S-glutathionyl-ethacrynic acid [cytosol] => HCO3- [extracellular] + prostaglandin D2 [cytosol] + S-glutathionyl-ethacrynic acid [extracellular]. MAR06186, encoded by SLCO1B1. PMID 14579113, 11076396. Closed in the default model.
- HCO3- [cytosol] + prostaglandin F2alpha [extracellular] + S-glutathionyl-2-4-dinitrobenzene [cytosol] => HCO3- [extracellular] + prostaglandin F2alpha [cytosol] + S-glutathionyl-2-4-dinitrobenzene [extracellular]. MAR06200, encoded by SLCO1B1. PMID 14579113, 11076396. Closed in the default model.
- deoxyinosine [extracellular] + Na+ [extracellular] => deoxyinosine [cytosol] + Na+ [cytosol]. MAR06354, encoded by SLC28A2 or SLC28A3. PMID 12856181, 10772724. Closed in the default model.
- deoxyinosine [cytosol] => deoxyinosine [extracellular]. MAR06369, encoded by SLC29A1 or SLC29A2. PMID 12838422, 12006583, 14747464, 16595656, 17187757, 17279066, 7479738. Closed in the default model.
- deoxyinosine [extracellular] + 2 Na+ [extracellular] => deoxyinosine [cytosol] + 2 Na+ [cytosol]. MAR06365, encoded by SLC28A3. PMID 12856181. Closed in the default model.
- nitrite [cytosol] => nitrite [extracellular]. MAR06991, no gene assigned. Closed in the default model.
- H+ [extracellular] + nitrite [extracellular] <=> H+ [cytosol] + nitrite [cytosol]. Nitrite Dioxide Transport, Assumed Diffusion, no gene assigned.
- ATP [cytosol] + 2 Ca2+ [cytosol] + H2O [cytosol] => ADP [cytosol] + 2 Ca2+ [extracellular] + H+ [cytosol] + Pi [cytosol]. MAR07629 (EC 3.6.3.8), encoded by ATP2C1 or ATP2B4 or ATP2C2 or ATP2B3 or ATP2B1 or ATP2A3 or ATP2B2 or ATP2A2 or ATP2A1. Closed in the default model.
- Ca2+ [extracellular] + 4 Na+ [cytosol] + NH4+ [extracellular] => Ca2+ [cytosol] + 4 Na+ [extracellular] + NH4+ [cytosol]. Na+/Ca2+-NH4+ Antiport, encoded by SLC24A1 or SLC24A2. PMID 10484410, 10662833, 11294880, 12379639, 14770312, 9478004. Closed in the default model.
- Ca2+ [cytosol] + 3 Na+ [extracellular] => Ca2+ [extracellular] + 3 Na+ [cytosol]. MAR07630, encoded by SLC8A3 or SLC8A2 or SLC8A1. Closed in the default model.
- Ca2+ [extracellular] => Ca2+ [cytosol]. Calcium (Ca+2) Transport via Diffusion (Extracellular to Cytosol), no gene assigned. PMID 21749716. Closed in the default model.
- Ca2+ [cytosol] + K+ [cytosol] + 4 Na+ [extracellular] => Ca2+ [extracellular] + K+ [extracellular] + 4 Na+ [cytosol]. MAR07631, encoded by SLC24A1 or SLC24A4 or SLC24A2 or SLC24A3 or SLC24A5. Closed in the default model.
- Ca2+ [cytosol] + 4 Na+ [extracellular] + NH3 [cytosol] => Ca2+ [extracellular] + 4 Na+ [cytosol] + NH3 [extracellular]. MAR07632, encoded by SLC24A1 or SLC24A2. Closed in the default model.
- ATP [cytosol] + Ca2+ [cytosol] + H2O [cytosol] => ADP [cytosol] + Ca2+ [extracellular] + H+ [extracellular] + Pi [cytosol]. Ca ATPase (EC 3.6.3.6), encoded by ATP2B4 or ATP2B3 or ATP2B1 or ATP2B2. PMID 7876199, 8396145. Closed in the default model.
- Ca2+ [cytosol] + H+ [extracellular] + homocarnosine [cytosol] => Ca2+ [extracellular] + H+ [cytosol] + homocarnosine [extracellular]. Transport of Homocarnosine, no gene assigned. PMID 24514908. Closed in the default model.
- D-aspartate [extracellular] + H+ [extracellular] + K+ [cytosol] + 3 Na+ [extracellular] => D-aspartate [cytosol] + H+ [cytosol] + K+ [extracellular] + 3 Na+ [cytosol]. MAR07639, encoded by SLC1A3 or SLC1A6 or SLC1A1 or SLC1A2 or SLC1A7. Closed in the default model.
- D-aspartate [cytosol] <=> D-aspartate [peroxisome]. MAR07640, no gene assigned.
- D-aspartate [cytosol] <=> D-aspartate [extracellular]. D-Aspartate Transport, Extracellular, no gene assigned.
- ATP [cytosol] + estradiol-17beta 3-glucuronide [cytosol] + H2O [cytosol] => ADP [cytosol] + estradiol-17beta 3-glucuronide [extracellular] + H+ [cytosol] + Pi [cytosol]. MAR07650, encoded by ABCC4.
- estradiol-17beta 3-glucuronide [extracellular] + HCO3- [cytosol] => estradiol-17beta 3-glucuronide [cytosol] + HCO3- [extracellular]. MAR07651, encoded by SLCO1A2 or SLCO4A1 or SLCO1B3 or SLCO1B1 or SLCO1C1.
- estradiol-17beta 3-glucuronide [cytosol] <=> estradiol-17beta 3-glucuronide [endoplasmic reticulum]. MAR07649, encoded by SLCO1A2 or SLCO4A1 or SLCO1B3 or SLCO1B1 or SLCO1C1.
- ATP [cytosol] + estradiol-17beta 3-glucuronide [extracellular] + H2O [cytosol] => ADP [cytosol] + estradiol-17beta 3-glucuronide [cytosol] + H+ [cytosol] + Pi [cytosol]. 17Beta-Estradiol 3-Glucosiduronic Acid Transport by ABCa8, encoded by ABCA8. Closed in the default model.
- biotin [extracellular] + H+ [extracellular] => biotin [cytosol] + H+ [cytosol]. MAR07666, encoded by SLC16A1.
- biotin [cytosol] <=> biotin [nucleus]. MAR07665, no gene assigned.
- biotin [cytosol] => biotin [extracellular]. Release of Biotin Across the Basolatral Membrane, no gene assigned. PMID 1953660, 21749321. Closed in the default model.
- ATP [cytosol] + biotin [extracellular] + H2O [cytosol] + 2 Na+ [extracellular] => ADP [cytosol] + biotin [cytosol] + H+ [cytosol] + 2 Na+ [cytosol] + Pi [cytosol]. MAR07667, encoded by SLC5A6. Closed in the default model.
- biotin [extracellular] + 2 Na+ [extracellular] => biotin [cytosol] + 2 Na+ [cytosol]. MAR09609, encoded by SLC5A6. Closed in the default model.
- ATP [cytosol] + biotin [extracellular] + H2O [cytosol] + Na+ [extracellular] => ADP [cytosol] + biotin [cytosol] + H+ [cytosol] + Na+ [cytosol] + Pi [cytosol]. Biotin Transport via Sodium Symport, encoded by SLC5A6. PMID 10329687, 10334869, 12646417, 15561972, 9516450. Closed in the default model.
- biotin [extracellular] + H+ [cytosol] => biotin [cytosol] + H+ [extracellular]. Biotin Uptake (Antiport), encoded by SLC19A3. PMID 14770311, 15623830. Closed in the default model.
- vitamin D3 [cytosol] => vitamin D3 [extracellular]. MAR08015, no gene assigned.
- 2 HCO3- [cytosol] + Na+ [cytosol] => 2 HCO3- [extracellular] + Na+ [extracellular]. MAR08076, encoded by SLC4A7 or SLC4A4 or SLC4A9 or SLC4A5. Closed in the default model.
- 3 HCO3- [cytosol] + Na+ [cytosol] => 3 HCO3- [extracellular] + Na+ [extracellular]. MAR08077, encoded by SLC4A7 or SLC4A4 or SLC4A9 or SLC4A5. Closed in the default model.
- acetone [extracellular] + H+ [extracellular] => acetone [cytosol] + H+ [cytosol]. MAR08364, encoded by SLC16A7 or SLC16A3 or SLC16A1.
- acetone [cytosol] + H+ [inner mitochondria] => acetone [mitochondria] + H+ [mitochondria]. MAR08365, encoded by SLC16A1.
- acetone [mitochondria] => acetone [extracellular]. Free Diffusion, no gene assigned. PMID 4358819.
- bilirubin [extracellular] + HCO3- [cytosol] => bilirubin [cytosol] + HCO3- [extracellular]. MAR08635, encoded by SLCO1B1. Closed in the default model.
- 2 ATP [cytosol] + 2 H2O [cytosol] + 3 L-metanephrine [cytosol] => 2 ADP [cytosol] + 2 H+ [cytosol] + 3 L-metanephrine [extracellular] + 2 Pi [cytosol]. MAR08922, no gene assigned.
- L-metanephrine [extracellular] => L-metanephrine [cytosol]. Transport of Metanephrine, no gene assigned. PMID 24870542. Closed in the default model.
- ATP [cytosol] + H2O [cytosol] + L-metanephrine [cytosol] => ADP [cytosol] + H+ [cytosol] + L-metanephrine [extracellular] + Pi [cytosol]. Metanephrine Secretion via Secretory Vesicle (ATP Driven) (EC 1.1.1.37), no gene assigned. Closed in the default model.
- ATP [cytosol] + H2O [cytosol] + phylloquinone [extracellular] => ADP [cytosol] + H+ [cytosol] + phylloquinone [cytosol] + Pi [cytosol]. MAR08923, no gene assigned. Closed in the default model.
- phylloquinone [cytosol] => phylloquinone [extracellular]. Transport of Vitamin K into Lymph, no gene assigned. PMID 18841274. Closed in the default model.
- D-proline [extracellular] + H+ [extracellular] => D-proline [cytosol] + H+ [cytosol]. MAR08929, encoded by SLC36A1. Closed in the default model.
- D-proline [cytosol] => D-proline [extracellular]. D-Proline Transport, Extracellular, no gene assigned. Closed in the default model.
- HCO3- [cytosol] + prostaglandin D2 [extracellular] => HCO3- [extracellular] + prostaglandin D2 [cytosol]. MAR08932, encoded by SLCO2A1. Closed in the default model.
- etiocholanolone [cytosol] <=> etiocholanolone [extracellular]. MAR09178, no gene assigned.
- D-ornithine [cytosol] <=> D-ornithine [extracellular]. MAR09180, no gene assigned.
- creatinine [cytosol] <=> creatinine [extracellular]. MAR09195, encoded by SLC22A2.
- creatinine [extracellular] + H+ [extracellular] => creatinine [cytosol] + H+ [cytosol]. MAR09619, encoded by SLC47A1 or SLC47A2. Closed in the default model.
- coproporphyrin I [cytosol] <=> coproporphyrin I [extracellular]. MAR09649, no gene assigned.
- coproporphyrin I [extracellular] + HCO3- [cytosol] => coproporphyrin I [cytosol] + HCO3- [extracellular]. Transport by OATP1B Carriers into Extracellular Space, encoded by SLCO1B3 or SLCO1B1. PMID 26383540. Closed in the default model.
- ATP [cytosol] + coproporphyrin I [cytosol] + H2O [cytosol] => ADP [cytosol] + coproporphyrin I [extracellular] + H+ [cytosol] + Pi [cytosol]. Transport by Atb Binding Cassette Transporter ABCc2 into Extracellular Space (EC 3.6.3.44), encoded by ABCC2. PMID 19656454. Closed in the default model.
- coproporphyrin III [cytosol] => coproporphyrin III [extracellular]. MAR09650, no gene assigned. Closed in the default model.
- coproporphyrin III [extracellular] + HCO3- [cytosol] => coproporphyrin III [cytosol] + HCO3- [extracellular]. Transport by OATP1B Carriers into Extracellular Space (EC 3.6.3.44), encoded by SLCO1B3 or SLCO1B1 or SLCO2B1. PMID 26383540.
- ATP [cytosol] + coproporphyrin III [cytosol] + H2O [cytosol] => ADP [cytosol] + coproporphyrin III [extracellular] + H+ [cytosol] + Pi [cytosol]. Transport by Atb Binding Cassette Transporter ABCc2 into Extracellular Space, encoded by ABCC2 or ABCB6. PMID 19656454, 25573285. Closed in the default model.
- vitamin D3 [cytosol] + H+ [inner mitochondria] => H+ [mitochondria] + vitamin D3 [mitochondria]. MAR02116, encoded by FOSL1. Closed in the default model.
- vitamin D3 [mitochondria] => vitamin D3 [cytosol]. Vitamin D3 Transport from Mitochondria, no gene assigned. Closed in the default model.
- vitamin D3 [cytosol] => vitamin D3 [mitochondria]. Vitamin D3 Transport in Mitochondria, no gene assigned. Closed in the default model.
- calcitriol [cytosol] <=> calcitriol [mitochondria]. MAR02127, no gene assigned.
- calcitriol + H+ + NADPH + O2 => calcitetrol + H2O + NADP+ in the mitochondria. MAR02141 (EC 1.14.13.126), encoded by CYP24A1.
- 5-aminolevulinate [cytosol] => 5-aminolevulinate [mitochondria]. MAR04743, no gene assigned. Closed in the default model.
- ATP [mitochondria] + dADP [cytosol] => ATP [cytosol] + dADP [mitochondria]. MAR06332, encoded by SLC25A19. PMID 14598172. Closed in the default model.
- dADP [mitochondria] + dCDP [cytosol] => dADP [cytosol] + dCDP [mitochondria]. MAR07804, encoded by SLC25A19. Closed in the default model.
- ADP [mitochondria] + dADP [cytosol] => ADP [cytosol] + dADP [mitochondria]. MAR06335, encoded by SLC25A19. PMID 14598172. Closed in the default model.
- dADP [mitochondria] + dGDP [cytosol] => dADP [cytosol] + dGDP [mitochondria]. MAR07806, encoded by SLC25A19. Closed in the default model.
- dADP [cytosol] + dUDP [mitochondria] => dADP [mitochondria] + dUDP [cytosol]. MAR07812, encoded by SLC25A19. Closed in the default model.
- dADP [cytosol] + dTDP [mitochondria] <=> dADP [mitochondria] + dTDP [cytosol]. MAR07820, encoded by SLC25A19.
- dADP [mitochondria] + dUTP [cytosol] => dADP [cytosol] + dUTP [mitochondria]. MAR07831, encoded by SLC25A19. Closed in the default model.
- dADP [mitochondria] + dTTP [cytosol] => dADP [cytosol] + dTTP [mitochondria]. MAR07838, encoded by SLC25A19. Closed in the default model.
- dADP [mitochondria] + dCTP [cytosol] => dADP [cytosol] + dCTP [mitochondria]. MAR07844, encoded by SLC25A19. Closed in the default model.
- dADP [mitochondria] + dGTP [cytosol] => dADP [cytosol] + dGTP [mitochondria]. MAR07847, encoded by SLC25A19. Closed in the default model.
- dADP [mitochondria] + dATP [cytosol] => dADP [cytosol] + dATP [mitochondria]. MAR07854, encoded by SLC25A19. Closed in the default model.
- dTDP [cytosol] + dUDP [mitochondria] => dTDP [mitochondria] + dUDP [cytosol]. MAR07808, encoded by SLC25A19. Closed in the default model.
- dGDP [cytosol] + dTDP [mitochondria] => dGDP [mitochondria] + dTDP [cytosol]. MAR07818, encoded by SLC25A19. Closed in the default model.
- dGDP [mitochondria] + dUTP [cytosol] => dGDP [cytosol] + dUTP [mitochondria]. MAR07829, encoded by SLC25A19. Closed in the default model.
- ATP [mitochondria] + dGDP [cytosol] => ATP [cytosol] + dGDP [mitochondria]. MAR06333, encoded by SLC25A19. PMID 14598172. Closed in the default model.
- dGDP [mitochondria] + dTTP [cytosol] => dGDP [cytosol] + dTTP [mitochondria]. MAR07837, encoded by SLC25A19. Closed in the default model.
- ADP [mitochondria] + dGDP [cytosol] => ADP [cytosol] + dGDP [mitochondria]. MAR06336, encoded by SLC25A19. PMID 14598172. Closed in the default model.
- dCTP [cytosol] + dGDP [mitochondria] => dCTP [mitochondria] + dGDP [cytosol]. MAR07843, encoded by SLC25A19. Closed in the default model.
- dGDP [cytosol] + dUDP [mitochondria] => dGDP [mitochondria] + dUDP [cytosol]. MAR07810, encoded by SLC25A19. Closed in the default model.
- dGDP [mitochondria] + dGTP [cytosol] => dGDP [cytosol] + dGTP [mitochondria]. MAR07851, encoded by SLC25A19. Closed in the default model.
- dCDP [mitochondria] + dGDP [cytosol] => dCDP [cytosol] + dGDP [mitochondria]. MAR07824, encoded by SLC25A19. Closed in the default model.
- dCDP [cytosol] + dUDP [mitochondria] => dCDP [mitochondria] + dUDP [cytosol]. MAR07814, encoded by SLC25A19. Closed in the default model.
- dATP [cytosol] + dCDP [mitochondria] => dATP [mitochondria] + dCDP [cytosol]. MAR07830, encoded by SLC25A19. Closed in the default model.
- dCDP [cytosol] + dTDP [mitochondria] => dCDP [mitochondria] + dTDP [cytosol]. MAR07822, encoded by SLC25A19. Closed in the default model.
- dCDP [mitochondria] + dUTP [cytosol] => dCDP [cytosol] + dUTP [mitochondria]. MAR07832, encoded by SLC25A19. Closed in the default model.
- ADP [mitochondria] + dCDP [cytosol] => ADP [cytosol] + dCDP [mitochondria]. MAR07825, encoded by SLC25A19. Closed in the default model.
- dCDP [mitochondria] + dTTP [cytosol] => dCDP [cytosol] + dTTP [mitochondria]. MAR07840, encoded by SLC25A19. Closed in the default model.
- ATP [mitochondria] + dCDP [cytosol] => ATP [cytosol] + dCDP [mitochondria]. MAR07826, encoded by SLC25A19. Closed in the default model.
- dCDP [mitochondria] + dCTP [cytosol] => dCDP [cytosol] + dCTP [mitochondria]. MAR07841, encoded by SLC25A19. Closed in the default model.
- dCDP [mitochondria] + dGTP [cytosol] => dCDP [cytosol] + dGTP [mitochondria]. MAR07852, encoded by SLC25A19. Closed in the default model.
- ATP [mitochondria] + dTDP [cytosol] => ATP [cytosol] + dTDP [mitochondria]. MAR07815, encoded by SLC25A19. Closed in the default model.
- dTDP [mitochondria] + dUTP [cytosol] => dTDP [cytosol] + dUTP [mitochondria]. MAR07827, encoded by SLC25A19.
- ADP [mitochondria] + dTDP [cytosol] => ADP [cytosol] + dTDP [mitochondria]. MAR07816, encoded by SLC25A19. Closed in the default model.
- dTDP [mitochondria] + dTTP [cytosol] => dTDP [cytosol] + dTTP [mitochondria]. MAR07836, encoded by SLC25A19. Closed in the default model.
- dTDP [cytosol] => dTDP [nucleus]. MAR07856, no gene assigned. Closed in the default model.
- dATP [cytosol] + dTDP [mitochondria] => dATP [mitochondria] + dTDP [cytosol]. MAR07848, encoded by SLC25A19. Closed in the default model.
- dGTP [cytosol] + dTDP [mitochondria] => dGTP [mitochondria] + dTDP [cytosol]. MAR07850, encoded by SLC25A19.
- ATP [mitochondria] + dUDP [cytosol] => ATP [cytosol] + dUDP [mitochondria]. MAR06334, encoded by SLC25A19. PMID 14598172. Closed in the default model.
- dUDP [mitochondria] + dUTP [cytosol] => dUDP [cytosol] + dUTP [mitochondria]. MAR07828, encoded by SLC25A19. Closed in the default model.
- ADP [mitochondria] + dUDP [cytosol] => ADP [cytosol] + dUDP [mitochondria]. MAR06337, encoded by SLC25A19. PMID 14598172. Closed in the default model.
- dTTP [cytosol] + dUDP [mitochondria] => dTTP [mitochondria] + dUDP [cytosol]. MAR07835, encoded by SLC25A19. Closed in the default model.
- dUDP [cytosol] => dUDP [nucleus]. MAR07858, no gene assigned. Closed in the default model.
- dATP [cytosol] + dUDP [mitochondria] => dATP [mitochondria] + dUDP [cytosol]. MAR07839, encoded by SLC25A19. Closed in the default model.
- dCTP [cytosol] + dUDP [mitochondria] => dCTP [mitochondria] + dUDP [cytosol]. MAR07842, encoded by SLC25A19. Closed in the default model.
- dGTP [cytosol] + dUDP [mitochondria] => dGTP [mitochondria] + dUDP [cytosol]. MAR07849, encoded by SLC25A19. Closed in the default model.
- dATP [cytosol] + dGDP [mitochondria] => dATP [mitochondria] + dGDP [cytosol]. MAR07853, encoded by SLC25A19. Closed in the default model.
- D-ornithine [cytosol] <=> D-ornithine [peroxisome]. MAR09179, no gene assigned.
- D-ornithine [peroxisome] + H+ [cytosol] => D-ornithine [cytosol] + H+ [peroxisome]. Transport of Ornithine, Peroxisomal, no gene assigned. PMID 12807890. Closed in the default model.
- D-ornithine [cytosol] + H+ [extracellular] => D-ornithine [extracellular] + H+ [cytosol]. Transport of Ornithine, Extracellular Space, no gene assigned. PMID 12807890. Closed in the default model.
- N-acetylneuraminate [cytosol] <=> N-acetylneuraminate [nucleus]. MAR05424, no gene assigned.
- PI pool [cytosol] => PI pool [nucleus]. MAR08828, no gene assigned. Closed in the default model.
- GMP [cytosol] => GMP [nucleus]. MAR08894, no gene assigned. Closed in the default model.
- H+ [cytosol] + N-acetylneuraminate [cytosol] <=> H+ [lysosome] + N-acetylneuraminate [lysosome]. MAR07196, encoded by SLC17A5.
- GMP [cytosol] => GMP [lysosome]. MAR07727, no gene assigned. Closed in the default model.
- GMP [cytosol] <=> GMP [Golgi apparatus]. MAR07331, no gene assigned.
- GDP-L-fucose [cytosol] + GMP [Golgi apparatus] <=> GDP-L-fucose [Golgi apparatus] + GMP [cytosol]. MAR07733, encoded by SLC35C1.
- PS-LD pool [cytosol] => PS-LD pool [endoplasmic reticulum]. MAR00466, no gene assigned. Closed in the default model.
- PI pool [cytosol] => PI pool [endoplasmic reticulum]. MAR00467, no gene assigned. Closed in the default model.
- 7alpha-hydroxycholest-4-en-3-one [cytosol] <=> 7alpha-hydroxycholest-4-en-3-one [endoplasmic reticulum]. MAR01672, no gene assigned. PMID 12543708.
- 7alpha-hydroxycholest-4-en-3-one [endoplasmic reticulum] + ATP [endoplasmic reticulum] + H2O [endoplasmic reticulum] => 7alpha-hydroxycholest-4-en-3-one [cytosol] + ADP [endoplasmic reticulum] + H+ [endoplasmic reticulum] + Pi [endoplasmic reticulum]. Active Transport, no gene assigned. PMID 12543708. Closed in the default model.
- 7alpha-hydroxycholest-4-en-3-one [cytosol] + ATP [cytosol] + H2O [cytosol] => ADP [cytosol] + H+ [cytosol] + Pi [cytosol] + 7alpha-hydroxycholest-4-en-3-one [extracellular]. Transport of 7Alpha-Hydroxycholest-4-En-3-One, Active Transport, encoded by ABCB11 or ABCC3 or ABCC11. PMID 19498215. Closed in the default model.
- 7alpha-hydroxycholest-4-en-3-one [cytosol] + Na+ [cytosol] <=> Na+ [extracellular] + 7alpha-hydroxycholest-4-en-3-one [extracellular]. Transport of 7Alpha-Hydroxycholest-4-En-3-One, Sodium Symport, encoded by SLC10A1. PMID 19498215.
- apoB100 [cytosol] => apoB100 [endoplasmic reticulum]. MAR05203, no gene assigned. PMID 12006608. Closed in the default model.
- apoE [cytosol] => apoE [endoplasmic reticulum]. MAR05211, no gene assigned. PMID 12006608. Closed in the default model.
- etiocholanolone [cytosol] <=> etiocholanolone [endoplasmic reticulum]. MAR09177, no gene assigned.
- ATP [cytosol] + etiocholanolone [endoplasmic reticulum] + H2O [cytosol] => ADP [cytosol] + etiocholanolone [cytosol] + H+ [cytosol] + Pi [cytosol]. Transport of 3Alpha-Hydroxy-5Beta-Androstan-17-One, Endoplasmatic Reticulum, no gene assigned. PMID 15290871. Closed in the default model.
- ATP [cytosol] + etiocholanolone [cytosol] + H2O [cytosol] => ADP [cytosol] + etiocholanolone [extracellular] + H+ [cytosol] + Pi [cytosol]. Transport of 3Alpha-Hydroxy-5Beta-Androstan-17-One, Extracellular, encoded by ABCB1. PMID 15290871. Closed in the default model.
- Pristanoyl Coenzyme A [peroxisome] <=> Pristanoyl Coenzyme A [cytosol]. Transport of Pristanoyl Coenzyme A, Peroxisomal, no gene assigned.
- ATP [cytosol] + H2O [cytosol] + Pristanoyl Coenzyme A [cytosol] => ADP [cytosol] + H+ [cytosol] + Pi [cytosol] + Pristanoyl Coenzyme A [peroxisome]. Transport of Pristanoylcoa from Cytosol to Peroxisomes., encoded by ABCD3. PMID 11356164.
- ATP [cytosol] + H2O [cytosol] + PS-LD pool [extracellular] => ADP [cytosol] + H+ [cytosol] + Pi [cytosol] + PS-LD pool [cytosol]. Phosphatidylserine Flippase, encoded by ATP8A1 or ATP10A. PMID 10198212, 10856717, 11353404. Closed in the default model.
- ATP [cytosol] + H2O [cytosol] + PS-LD pool [cytosol] => ADP [cytosol] + H+ [cytosol] + Pi [cytosol] + PS-LD pool [mitochondria]. Phosphatidylserine Flippase, encoded by ATP8A1 or ATP10A. PMID 10198212, 10856717, 11353404.
- PS-LD pool [extracellular] <=> PS-LD pool [cytosol]. Transport of Phosphatidylserine (EC 2.7.8.8), no gene assigned.
- ATP [cytosol] + H2O [cytosol] + PS-LD pool [cytosol] => ADP [cytosol] + H+ [cytosol] + Pi [cytosol] + PS-LD pool [extracellular]. Phosphatidylserine Transport by ABCa1, encoded by ABCA1. Closed in the default model.
- cholesterol-ester pool [extracellular] <=> cholesterol-ester pool [cytosol]. Cholesterol Ester Transporter, no gene assigned. PMID 12840657.
- cholesterol-ester pool [cytosol] => cholesterol-ester pool [extracellular]. Transport of Cholesterol Ester, no gene assigned.
- HCO3- [cytosol] <=> HCO3- [mitochondria]. Free Diffusion, no gene assigned. PMID 911815.
- cobamide-coenzyme [cytosol] => cobamide-coenzyme [extracellular]. Release of B12 by SIMPle Diffusion, no gene assigned. Closed in the default model.
- cobamide-coenzyme [extracellular] => cobamide-coenzyme [cytosol]. Transport of Adenosylcobalamin into the Intestine, encoded by CUBN and CBLIF and AMN. PMID 19832808. Closed in the default model.
- H+ [extracellular] + Glycylproline [extracellular] => H+ [cytosol] + Glycylproline [cytosol]. Transport of Glycylproline by the Apical Pept1 Amino Acid Transporters, encoded by SLC15A1. PMID 7858848, 14965252, 14977407, 10330047. Closed in the default model.
- Glycylproline [cytosol] => Glycylproline [extracellular]. Transport of Glycylproline, no gene assigned. PMID 24870542. Closed in the default model.
- H2O + Glycylproline => glycine + proline in the cytosol. Hydrolysis of Prolylglycine, encoded by PEPD. PMID 14580160, 2317925, 18340504. Closed in the default model.
- H+ [extracellular] + Leucylleucine [extracellular] => H+ [cytosol] + Leucylleucine [cytosol]. Transport of Leucylleucine by the Apical Pept1 Amino Acid Transporters, encoded by SLC15A1. PMID 7858848, 14965252, 14977407, 10330047. Closed in the default model.
- Leucylleucine [cytosol] <=> Leucylleucine [extracellular]. Transport of Leucylleucine, Reversible, no gene assigned. PMID 24870542.
- H+ [extracellular] + L-Prolinylglycine [extracellular] => H+ [cytosol] + L-Prolinylglycine [cytosol]. Transport of Prolylglycine by the Apical Pept1 Amino Acid Transporters, encoded by SLC15A1. PMID 7858848, 14965252, 14977407, 10330047. Closed in the default model.
- H2O + L-Prolinylglycine => glycine + proline in the cytosol. Hydrolysis of Glycylproline, encoded by PEPD. PMID 15552267. Closed in the default model.
- L-Prolinylglycine [cytosol] => L-Prolinylglycine [extracellular]. Transport of Prolylglycine, no gene assigned. PMID 24870542. Closed in the default model.
- ATP [cytosol] + H2O [cytosol] + retinal [extracellular] => ADP [cytosol] + H+ [cytosol] + Pi [cytosol] + retinal [cytosol]. Vitamin Transport by ABCa4, encoded by ABCA4. Closed in the default model.
- retinal [cytosol] <=> retinal [extracellular]. Transport of Retinal, no gene assigned. PMID 24870542.
- Na+ [cytosol] + O-propanoylcarnitine [cytosol] => Na+ [extracellular] + O-propanoylcarnitine [extracellular]. Transport of O-Propanoylcarnitine, encoded by SLC22A5.
- O-propanoylcarnitine [extracellular] => O-propanoylcarnitine [cytosol]. Transport of O-Propanoylcarnitine, no gene assigned. Closed in the default model.
- O-propanoylcarnitine [cytosol] => O-propanoylcarnitine [extracellular]. Transport of O-Propanoylcarnitine, Sodium Symport, no gene assigned. Closed in the default model.
- (6Z,9Z)-octadecadienoylcarnitine [cytosol] + Na+ [cytosol] => Na+ [extracellular] + (6Z,9Z)-octadecadienoylcarnitine [extracellular]. Transport of 6Z,9Z-Octadecadienoylcarnitine, encoded by SLC22A5.
- (6Z,9Z)-octadecadienoylcarnitine [extracellular] <=> (6Z,9Z)-octadecadienoylcarnitine [cytosol]. Transport of 6Z,9Z-Octadecadienoylcarnitine, no gene assigned.
- Na+ [cytosol] + octadecenoylcarnitine(5) [cytosol] => Na+ [extracellular] + octadecenoylcarnitine(5) [extracellular]. Transport of L-Oleoylcarnitine, encoded by SLC22A5.
- octadecenoylcarnitine(5) [extracellular] <=> octadecenoylcarnitine(5) [cytosol]. Transport of L-Oleoylcarnitine, no gene assigned.
- Na+ [cytosol] + stearoylcarnitine [cytosol] => Na+ [extracellular] + stearoylcarnitine [extracellular]. Transport of O-Octadecanoyl-R-Carnitine, encoded by SLC22A5.
- stearoylcarnitine [extracellular] <=> stearoylcarnitine [cytosol]. Transport of O-Octadecanoyl-R-Carnitine, no gene assigned.
- Na+ [cytosol] + palmitoleoyl-carnitine [cytosol] => Na+ [extracellular] + palmitoleoyl-carnitine [extracellular]. Transport of Palmitoleoyl-Carnitine, encoded by SLC22A5.
- palmitoleoyl-carnitine [extracellular] <=> palmitoleoyl-carnitine [cytosol]. Transport of Palmitoleoyl-Carnitine, no gene assigned.
- (9E)-octadecenoylcarnitine [cytosol] + Na+ [cytosol] <=> Na+ [extracellular] + (9E)-octadecenoylcarnitine [extracellular]. Transport of Elaidic Carnitine, Sodium Symport (EC 3.1.1.4), no gene assigned.
- (9E)-octadecenoylcarnitine [extracellular] => (9E)-octadecenoylcarnitine [cytosol]. Transport of Elaidic Carnitine, no gene assigned. Closed in the default model.
- (9E)-octadecenoylcarnitine [cytosol] => (9E)-octadecenoylcarnitine [extracellular]. Transport of Elaidic Carnitine by Diffusion, no gene assigned. Closed in the default model.
- Na+ [cytosol] + tetradecenoylcarnitine(5) [cytosol] <=> Na+ [extracellular] + tetradecenoylcarnitine(5) [extracellular]. Transport of Tetradecanoyl Carnitine, Sodium Symport (EC 3.1.1.4), no gene assigned.
- tetradecenoylcarnitine(5) [extracellular] => tetradecenoylcarnitine(5) [cytosol]. Transport of Tetradecanoyl Carnitine, no gene assigned. Closed in the default model.
- 12(S)-HPETE [cytosol] + ATP [cytosol] + H2O [cytosol] => 12(S)-HPETE [extracellular] + ADP [cytosol] + H+ [cytosol] + Pi [cytosol]. Transport of 12-Hydroperoxyeicosa-5, 8, 10, 14-Tetraenoate, by FATP (EC 3.1.1.4), no gene assigned. PMID 9831619, 5555776, 23104810. Closed in the default model.
- 12(S)-HPETE [extracellular] => 12(S)-HPETE [cytosol]. Transport of 12-Hydroperoxyeicosa-5, 8, 10, 14-Tetraenoate, by Diffusion, no gene assigned. PMID 17494091, 17164132, 8593700.
- 15(S)-HPETE [cytosol] + ATP [cytosol] + H2O [cytosol] => ADP [cytosol] + H+ [cytosol] + Pi [cytosol] + 15(S)-HPETE [extracellular]. Transport of 15(S)-HPETE, Active Transport (EC 3.1.1.4), no gene assigned. PMID 23104810. Closed in the default model.
- 15(S)-HPETE [extracellular] => 15(S)-HPETE [cytosol]. Transport of 15(S)-HPETE, Diffusion, no gene assigned. PMID 17494091, 17164132, 8593700.
- 5-aminolevulinate [cytosol] + 2 H+ [cytosol] <=> 2 H+ [extracellular] + 5-aminolevulinate [extracellular]. Transport of 5-Amino-4-Oxopentanoate, Proton Symport (EC 3.1.1.4), no gene assigned. PMID 11752223.
- H+ [extracellular] + 5-aminolevulinate [extracellular] => 5-aminolevulinate [cytosol] + H+ [cytosol]. 5-Aminolevulinate Transport in via Proton Symport, no gene assigned. PMID 21749716. Closed in the default model.
- 11,12-EET [cytosol] + ATP [cytosol] + H2O [cytosol] => ADP [cytosol] + H+ [cytosol] + Pi [cytosol] + 11,12-EET [extracellular]. Transport of 11, 12-EET, FATP, no gene assigned. PMID 23104810. Closed in the default model.
- 11,12-EET [extracellular] => 11,12-EET [cytosol]. Transport of 11, 12-EET, Diffusion, no gene assigned. PMID 17494091, 17164132, 8593700.
- 14,15-EET [cytosol] + ATP [cytosol] + H2O [cytosol] => ADP [cytosol] + H+ [cytosol] + Pi [cytosol] + 14,15-EET [extracellular]. Transport of 14, 15-EET, Active Transport, no gene assigned. PMID 9831619, 5555776, 23104810. Closed in the default model.
- 14,15-EET [extracellular] => 14,15-EET [cytosol]. Transport of 14, 15-EET, Diffusion, no gene assigned. PMID 17494091, 17164132, 8593700.
- 12(S)-HHT [cytosol] + ATP [cytosol] + H2O [cytosol] => ADP [cytosol] + H+ [cytosol] + Pi [cytosol] + 12(S)-HHT [extracellular]. Transport of 12S-HHT, FATP, no gene assigned. PMID 24653705, 9831619, 5555776, 23104810.
- 12(S)-HHT [extracellular] => 12(S)-HHT [cytosol]. Transport of 12S-HHT by Diffusion, no gene assigned. PMID 17494091, 17164132, 8593700. Closed in the default model.
- 15(S)-HETrE [cytosol] + ATP [cytosol] + H2O [cytosol] => ADP [cytosol] + H+ [cytosol] + Pi [cytosol] + 15(S)-HETrE [extracellular]. Transport of 15-Hydroxy- (8Z, 11Z, 13E)-Eicosatrienoate, Active Transport, no gene assigned. PMID 24653705, 9831619, 5555776, 23104810.
- ATP [cytosol] + H2O [cytosol] + 15(S)-HETrE [extracellular] => 15(S)-HETrE [cytosol] + ADP [cytosol] + H+ [cytosol] + Pi [cytosol]. Transport of 15-Hydroxy- (8Z, 11Z, 13E)-Eicosatrienoate, Active, encoded by SLC27A5 or SLC27A6 or SLC27A1 or SLC27A2 or SLC27A3 or SLC27A4. PMID 16868315, 17901542, 16357361, 17495600. Closed in the default model.
- 15(S)-HEPE [cytosol] + ATP [cytosol] + H2O [cytosol] => ADP [cytosol] + H+ [cytosol] + Pi [cytosol] + 15(S)-HEPE [extracellular]. Transport of 15(S)-HEPE, Active Transport, no gene assigned. PMID 24653705, 9831619, 5555776, 23104810. Closed in the default model.